One subsystem of KBase model GCF_000012005.1, a genome-scale metabolic model of Shigella dysenteriae Sd197: 14 reactions and 12 genes.
The model file names no subsystems; reactions are grouped by the subsystem or pathway that their identifiers have in BiGG, VMH, KEGG or MetaCyc, so a group may be only a fragment of its pathway.

1. N-Acetylneuraminate pyruvate-lyase (N-acetyl-D-mannosamine-forming), EC 2.7.1.59, 4.1.3.3, 4.2.1.66
   Neu5Ac <-> Pyruvate + N-Acetyl-D-mannosamine  (cytosol)
   Genes: SDY_3400
   KEGG R01811

2. ATP:N-acyl-D-mannosamine 6-phosphotransferase, EC 2.7.1.60
   ATP + N-Acetyl-D-mannosamine <-> ADP + H+ + N-Acetylmannosamine 6-phosphate  (cytosol)
   Genes: SDY_3397
   KEGG R02705

3. N-Acetyl-D-glucosamine 6-phosphate 2-epimerase, EC 5.1.3.9
   N-Acetyl-D-glucosamine 6-phosphate <-> N-Acetylmannosamine 6-phosphate  (cytosol)
   Genes: SDY_3398
   KEGG R02087

4. N-Acetyl-D-glucosamine-6-phosphate amidohydrolase, EC 3.5.1.25
   H2O + N-Acetyl-D-glucosamine 6-phosphate <-> Acetate + D-Glucosamine phosphate  (cytosol)
   Genes: SDY_0611
   KEGG R02059

5. D-glucosamine-6-phosphate aminohydrolase (ketol isomerizing), EC 3.5.99.6
   H2O + D-Glucosamine phosphate -> NH3 + D-fructose-6-phosphate  (cytosol)
   Genes: SDY_0612
   KEGG R00765

6. D-Glucosamine 1-phosphate 1,6-phosphomutase, EC 5.4.2.10
   D-Glucosamine1-phosphate <-> D-Glucosamine phosphate  (cytosol)
   Genes: SDY_3357
   KEGG R02060

7. UDP-N-acetylmuramate:NADP+ oxidoreductase, EC 1.1.1.158, 1.3.1.98
   NADP + UDP-MurNAc <-> NADPH + H+ + UDP-N-acetylglucosamine enolpyruvate  (cytosol)
   Genes: SDY_3756
   KEGG R03192

8. Phosphoenolpyruvate:UDP-N-acetyl-D-glucosamine 1-carboxyvinyl-transferase, EC 2.5.1.7
   UDP-N-acetylglucosamine + Phosphoenolpyruvate <-> Phosphate + UDP-N-acetylglucosamine enolpyruvate  (cytosol)
   Genes: SDY_3370
   KEGG R00660

9. Acetyl-CoA:D-glucosamine-1-phosphate N-acetyltransferase, EC 2.3.1.157
   Acetyl-CoA + D-Glucosamine1-phosphate -> CoA + H+ + N-Acetyl-D-glucosamine1-phosphate  (cytosol)
   Genes: SDY_4018
   KEGG R05332

10. UTP:N-acetyl-alpha-D-glucosamine-1-phosphate uridylyltransferase, EC 2.7.7.23
   UTP + N-Acetyl-D-glucosamine1-phosphate <-> PPi + UDP-N-acetylglucosamine  (cytosol)
   Genes: SDY_4018
   KEGG R00416

11. UDP-N-acetyl-D-glucosamine 2-epimerase, EC 3.2.1.183, 5.1.3.14
   H2O + UDP-N-acetylglucosamine -> UDP + N-Acetyl-D-mannosamine  (cytosol)
   Genes: SDY_3962
   KEGG R00414

12. UDP-N-acetyl-D-glucosamine 4-epimerase, EC 5.1.3.2, 5.1.3.7
   UDP-N-acetylglucosamine <-> UDP-N-acetyl-D-galactosamine  (cytosol)
   Genes: SDY_0706 or SDY_0706
   KEGG R00418

13. UDP-N-acetyl-D-glucosamine 2-epimerase, EC 5.1.3.14
   UDP-N-acetylglucosamine <-> UDP-N-acetyl-D-mannosamine  (cytosol)
   Genes: SDY_3962
   KEGG R00420

14. UDP-N-acetyl-D-mannosamine:NAD+ 1-oxidoreductase, EC 1.1.1.-, 1.1.1.336
   H2O + 2 NAD + UDP-N-acetyl-D-mannosamine <-> 2 NADH + 3 H+ + UDP-N-acetyl-D-mannosaminouronate  (cytosol)
   Genes: SDY_3961
   KEGG R03317

Genes: SDY_3400, SDY_3962, SDY_0706, SDY_0611, SDY_3961, SDY_3397, SDY_0612, SDY_3398, SDY_3756, SDY_3370, SDY_4018, SDY_3357

Subsystem: Amino sugar and nucleotide sugar metabolism